One subsystem of SRR9274793.asm1 (Gibbons-Lab/2021_microbiome_course_data), a genome-scale metabolic model of an organism or community that the file does not name: 169 reactions and 109 genes (part 1 of 2).
The model file names no subsystems; reactions are grouped by the subsystem or pathway that their identifiers have in BiGG, VMH, KEGG or MetaCyc, so a group may be only a fragment of its pathway.

- 2-Phosphoglycolate [extracellular space] + H+ [extracellular space] <-> 2-Phosphoglycolate [cytosol] + H+ [cytosol]. 2 Phosphoglycolate transport inout via proton symport, no gene assigned. MetaNetX MNXR94822.
- 3 methylbutanoic acid [cytosol] + H+ [cytosol] <-> 3 methylbutanoic acid [extracellular space] + H+ [extracellular space]. 3 methylbutanoic acid transport H symport, no gene assigned.
- 4-Hydroxy-benzyl alcohol [extracellular space] <-> 4-Hydroxy-benzyl alcohol [cytosol]. MNXR68734, no gene assigned.
- Trans 4 Hydroxy L proline [extracellular space] <-> Trans 4 Hydroxy L proline [cytosol]. Trans-4-Hydroxy-L-proline transport (transport mechanism unknown - evidence from biolog data), no gene assigned.
- Acetoacetate [extracellular space] <-> Acetoacetate [cytosol]. Acetoacetate transport (transport mechanism unknown - evidence from biolog data), no gene assigned.
- N-Acetyl-D-glucosamine [extracellular space] + Phosphoenolpyruvate [cytosol] -> N-Acetyl-D-glucosamine 6-phosphate [cytosol] + Pyruvate [cytosol]. N-Acetyl-D-glucosamine transport via PEP:Pyr PTS, encoded by k141_151_97 or k141_98_58 or (k141_151_97 and k141_98_58). MetaNetX MNXR95253.
- D-Galactose [extracellular space] + Phosphoenolpyruvate [cytosol] <-> D-Galactose 6-phosphate [cytosol] + Pyruvate [cytosol]. Galactose transport via PTS, encoded by k141_98_58.
- L-Alanine [extracellular space] + ATP [cytosol] + H2O [cytosol] -> ADP [cytosol] + L-Alanine [cytosol] + H+ [cytosol] + Phosphate [cytosol]. L-alanine transport via ABC system, encoded by k141_104_33 or k141_148_49 or k141_149_49 or k141_58_89 or (k141_61_15 and k141_61_16 and k141_61_17 and k141_61_18). MetaNetX MNXR95703.
- Arbutin 6-phosphate [extracellular space] <-> Arbutin 6-phosphate [cytosol]. ARBT6Pt, no gene assigned.
- Arbutin [extracellular space] + Phosphoenolpyruvate [cytosol] -> Arbutin 6-phosphate [cytosol] + Pyruvate [cytosol]. Arbutin transport via PEPPyr PTS, encoded by k141_98_58 or (k141_151_97 and k141_98_58). Rhea 34943, 34944; MetaNetX MNXR95932.
- L-Arabinose [extracellular space] + ATP [cytosol] + H2O [cytosol] -> ADP [cytosol] + L-Arabinose [cytosol] + H+ [cytosol] + Phosphate [cytosol]. L-arabinose transport via ABC system (EC 3.6.3.17), encoded by k141_58_4 or (k141_118_101 and k141_148_17 and k141_58_100). MetaNetX MNXR95935.
- L-Arabinose [extracellular space] + H+ [extracellular space] -> L-Arabinose [cytosol] + H+ [cytosol]. L-arabinose transport via proton symport, encoded by k141_148_17 or k141_151_96. MetaNetX MNXR95936.
- L-Ascorbate [extracellular space] + Phosphoenolpyruvate [cytosol] -> L-ascorbate-6-phosphate [cytosol] + Pyruvate [cytosol]. L-ascorbate transport via PEP:Pyr PTS, encoded by k141_98_58.
- Arsenite [cytosol] <-> Arsenite [extracellular space]. Arsenite transport via diffusion (extracellular to cytoplasm), no gene assigned.
- L-Aspartate [extracellular space] + ATP [cytosol] + H2O [cytosol] -> ADP [cytosol] + L-Aspartate [cytosol] + H+ [cytosol] + Phosphate [cytosol]. L-aspartate transport via ABC system (EC 3.6.3.21), encoded by k141_104_33 or k141_148_49 or k141_149_49 or k141_58_89 or (k141_104_33 and k141_149_49). Rhea 29039, 29040; MetaNetX MNXR96103.
- Beta-Alanine [extracellular space] + H+ [extracellular space] -> Beta-Alanine [cytosol] + H+ [cytosol]. Beta Alanine transport in via proton symport, encoded by k141_109_53. Rhea 29459, 29460; MetaNetX MNXR96212.
- ATP [cytosol] + Biotin [extracellular space] + H2O [cytosol] -> ADP [cytosol] + Biotin [cytosol] + H+ [cytosol] + Phosphate [cytosol]. Biotin ABC transporter, encoded by k141_149_71 and k141_174_6.
- ATP [cytosol] + Calcium [cytosol] + H2O [cytosol] -> ADP [cytosol] + Calcium [extracellular space] + H+ [cytosol] + Phosphate [cytosol]. Calcium efflux  via ABC system (EC 3.6.3.8), encoded by k141_26_24. Rhea 18105, 18106; MetaNetX MNXR96435.
- ATP [cytosol] + Cadmium [cytosol] + H2O [cytosol] -> ADP [cytosol] + Cadmium [extracellular space] + H+ [cytosol] + Phosphate [cytosol]. Cadmium transport out via ABC system (EC 3.6.3.3, 3.6.3.46), encoded by k141_121_6. Rhea 12132, 12133; MetaNetX MNXR96495.
- ATP [cytosol] + Cellobiose [extracellular space] + H2O [cytosol] -> ADP [cytosol] + Cellobiose [cytosol] + H+ [cytosol] + Phosphate [cytosol]. Cellobiose transport via ATP transporter, encoded by k141_118_39 and k141_144_34 and k141_152_1. MetaNetX MNXR96587.
- ATP [cytosol] + Choline [extracellular space] + H2O [cytosol] -> ADP [cytosol] + Choline [cytosol] + H+ [cytosol] + Phosphate [cytosol]. Choline transport via ABC system, encoded by k141_25_16 or (k141_148_9 and k141_156_7 and k141_206_12). Rhea 38715, 38716; MetaNetX MNXR96691.
- ATP [cytosol] + Chsterol c [extracellular space] + H2O [cytosol] -> ADP [cytosol] + Chsterol c [cytosol] + H+ [cytosol] + Phosphate [cytosol]. MNXR1163, no gene assigned.
- Coenzyme A [extracellular space] <-> Coenzyme A [cytosol]. COAt, no gene assigned. MetaNetX MNXR96815.
- Cytosine [extracellular space] + H+ [extracellular space] -> Cytosine [cytosol] + H+ [cytosol]. Cytosine transport in via proton symport, encoded by k141_98_194 or k141_98_196. Rhea 29935, 29936; MetaNetX MNXR96929.
- ATP [cytosol] + L-Cysteine [extracellular space] + H2O [cytosol] -> ADP [cytosol] + L-Cysteine [cytosol] + H+ [cytosol] + Phosphate [cytosol]. L-cysteine transport via ABC system (EC 3.6.3.21), encoded by k141_104_33 or k141_148_49 or k141_149_49 or k141_58_89 or (k141_104_33 and k141_104_35). Rhea 29783, 29784; MetaNetX MNXR97025.
- D-Alanine [extracellular space] + H+ [extracellular space] -> D-Alanine [cytosol] + H+ [cytosol]. D-alanine transport via proton symport, encoded by k141_148_47 or k141_148_51. Rhea 28903, 28904; MetaNetX MNXR97135.
- Dextrin [extracellular space] + H+ [extracellular space] -> Dextrin [cytosol] + H+ [cytosol]. Dextrin transport in via proton symport, no gene assigned. MetaNetX MNXR97260.
- Ala L asp L [extracellular space] + ATP [cytosol] + H2O [cytosol] -> ADP [cytosol] + Ala L asp L [cytosol] + H+ [cytosol] + Phosphate [cytosol]. Dipeptide transport via ABC system  ala asp, encoded by k141_118_41 and k141_118_42 and k141_118_79. Rhea 37263, 37264; MetaNetX MNXR97467.
- ATP [cytosol] + Gly glu L [extracellular space] + H2O [cytosol] -> ADP [cytosol] + Gly glu L [cytosol] + H+ [cytosol] + Phosphate [cytosol]. Dipeptide transport via ABC system  gly glu, encoded by k141_118_41 and k141_118_42 and k141_118_79. MetaNetX MNXR97468.
- ATP [cytosol] + H2O [cytosol] + Met L ala L C8H16N2O3S [extracellular space] -> ADP [cytosol] + H+ [cytosol] + Met L ala L C8H16N2O3S [cytosol] + Phosphate [cytosol]. Dipeptide transport via ABC system  met ala, encoded by k141_118_41 and k141_118_42 and k141_118_79. MetaNetX MNXR97470.
- ATP [cytosol] + Gly asp L [extracellular space] + H2O [cytosol] -> ADP [cytosol] + Gly asp L [cytosol] + H+ [cytosol] + Phosphate [cytosol]. Dipeptide transport via ABC system  gly asp, encoded by k141_118_41 and k141_118_42 and k141_118_79. MetaNetX MNXR142734.
- ATP [cytosol] + Gly pro L C7H12N2O3 [extracellular space] + H2O [cytosol] -> ADP [cytosol] + Gly pro L C7H12N2O3 [cytosol] + H+ [cytosol] + Phosphate [cytosol]. Dipeptide transport via ABC system  gly pro L, encoded by k141_118_41 and k141_118_42 and k141_118_79. MetaNetX MNXR97472.
- ATP [cytosol] + Cys Gly [extracellular space] + H2O [cytosol] -> ADP [cytosol] + Cys Gly [cytosol] + H+ [cytosol] + Phosphate [cytosol]. Dipeptide transport via ABC system  cgly, encoded by k141_118_41 and k141_118_42 and k141_118_79. MetaNetX MNXR96656.
- Ala L glu L [extracellular space] + ATP [cytosol] + H2O [cytosol] -> ADP [cytosol] + Ala L glu L [cytosol] + H+ [cytosol] + Phosphate [cytosol]. Dipeptide transport via ABC system  ala glu, encoded by k141_118_41 and k141_118_42 and k141_118_79. MetaNetX MNXR97474.
- ATP [cytosol] + Gly asn L [extracellular space] + H2O [cytosol] -> ADP [cytosol] + Gly asn L [cytosol] + H+ [cytosol] + Phosphate [cytosol]. Dipeptide transport via ABC system  gly asn, encoded by k141_118_41 and k141_118_42 and k141_118_79. MetaNetX MNXR97479.
- 5'-deoxyribose [cytosol] -> 5'-deoxyribose [extracellular space]. 5-Deoxy-D-ribose transport by diffusion, no gene assigned.
- H+ [extracellular space] + D-Serine [extracellular space] -> H+ [cytosol] + D-Serine [cytosol]. D-serine transport via proton symport, encoded by k141_148_47 or k141_148_51. MetaNetX MNXR97798.
- 1-deoxy-D-xylulose [extracellular space] <-> 1-deoxy-D-xylulose [periplasm]. 1-deoxy-d-xyluose transport, no gene assigned. Rhea 28446, 28447; MetaNetX MNXR97833.
- ATP [cytosol] + Fe2+ [extracellular space] + H2O [cytosol] -> ADP [cytosol] + Fe2+ [cytosol] + H+ [cytosol] + Phosphate [cytosol]. Iron (II) transport via ABC system, encoded by k141_109_29 or k141_112_44 or k141_144_45. MetaNetX MNXR99504.
- ATP [cytosol] + Iron (Fe3+) [extracellular space] + H2O [cytosol] -> ADP [cytosol] + Iron (Fe3+) [cytosol] + H+ [cytosol] + Phosphate [cytosol]. Iron (III) transport via ABC system (EC 3.6.3.30), encoded by k141_109_29 or k141_112_3 or k141_112_44 or k141_152_5 or k141_71_5 or k141_98_133. Rhea 12332, 12333; MetaNetX MNXR99525.
- Iron (Fe3+) [extracellular space] <-> Iron (Fe3+) [cytosol]. Ferric iron uptake, plasma membrane, encoded by k141_98_14. Rhea 34971, 34972; MetaNetX MNXR99522.
- ATP [cytosol] + 2 Citrate [extracellular space] + Iron (Fe3+) [extracellular space] + H2O [cytosol] -> ADP [cytosol] + 2 Citrate [cytosol] + Iron (Fe3+) [cytosol] + H+ [cytosol] + Phosphate [cytosol]. Iron  III  dicitrate transport via ABC system, encoded by k141_104_23 or k141_112_44. MetaNetX MNXR99538.
- D-Fructose [extracellular space] + Phosphoenolpyruvate [cytosol] -> D-Fructose 1-phosphate [cytosol] + Pyruvate [cytosol]. D-fructose transport via PEP:Pyr PTS, encoded by k141_98_58. MetaNetX MNXR99661.
- D-Fructose [periplasm] + H+ [periplasm] -> D-Fructose [cytosol] + H+ [cytosol]. D-fructose transport in via proton symport (periplasm), encoded by k141_151_96. MetaNetX MNXR99664.
- ATP [cytosol] + Galactomannan(n=4 repeat units mannose, alpha-1,4 man) [extracellular space] + H2O [cytosol] -> ADP [cytosol] + Galactomannan(n=4 repeat units mannose, alpha-1,4 man) [cytosol] + H+ [cytosol] + Phosphate [cytosol]. Galactomannan transport via ABC system, encoded by k141_118_39 and k141_118_40 and k141_58_106. MetaNetX MNXR99989.
- ATP [cytosol] + Galactomannan(n=6 repeat units mannose, alpha-1,4 man) [extracellular space] + H2O [cytosol] -> ADP [cytosol] + Galactomannan(n=6 repeat units mannose, alpha-1,4 man) [cytosol] + H+ [cytosol] + Phosphate [cytosol]. Galactomannan transport via ABC system, encoded by k141_118_39 and k141_118_40 and k141_58_106. MetaNetX MNXR99994.
- Galactitol [extracellular space] + Phosphoenolpyruvate [cytosol] -> Galactitol 1-phosphate [cytosol] + Pyruvate [cytosol]. Galactitol transport via PEP:Pyr PTS, encoded by k141_98_58. MetaNetX MNXR100018.
- ATP [cytosol] + D-Galactose [extracellular space] + H2O [cytosol] -> ADP [cytosol] + D-Galactose [cytosol] + H+ [cytosol] + Phosphate [cytosol]. D-galactose transport via ABC system (EC 3.6.3.17), encoded by k141_149_61 or k141_151_108. MetaNetX MNXR100023.
- D-Galactose [extracellular space] + H+ [extracellular space] -> D-Galactose [cytosol] + H+ [cytosol]. D galactose transport in via proton symport, encoded by k141_151_96 or k141_164_24. Rhea 29019, 29020; MetaNetX MNXR100026.
- D-Glucosamine [extracellular space] + Phosphoenolpyruvate [cytosol] -> D-Glucosamine 6-phosphate [cytosol] + Pyruvate [cytosol]. D-glucosamine transport via PEP:Pyr PTS, encoded by k141_151_97 or k141_98_58. MetaNetX MNXR100034.
- ATP [cytosol] + D-Glucose [extracellular space] + H2O [cytosol] -> ADP [cytosol] + D-Glucose [cytosol] + H+ [cytosol] + Phosphate [cytosol]. D-glucose transport via ABC system (EC 3.6.3.17), encoded by k141_151_108 or (k141_148_16 and k141_98_44) or (k141_219_44 and k141_26_31 and k141_98_44) or (k141_118_101 and k141_118_102 and k141_26_31 and k141_58_4). MetaNetX MNXR100236.
- D-Glucose [extracellular space] + Phosphoenolpyruvate [cytosol] -> D-Glucose 6-phosphate [cytosol] + Pyruvate [cytosol]. D-glucose transport via PEP:Pyr PTS, encoded by k141_151_97 or k141_98_58 or (k141_151_97 and k141_98_58). MetaNetX MNXR100237.
- ATP [cytosol] + L-Glutamine [extracellular space] + H2O [cytosol] -> ADP [cytosol] + L-Glutamine [cytosol] + H+ [cytosol] + Phosphate [cytosol]. L-glutamine transport via ABC system (EC 3.6.3.21), encoded by k141_104_33 or k141_148_49 or k141_149_49 or k141_58_89 or k141_90_52 or (k141_104_34 and k141_58_89) or (k141_149_49 and k141_58_88) or (k141_149_50 and k141_90_52) or (k141_104_33 and k141_104_34 and k141_104_35 and k141_104_36) or (k141_104_33 and k141_149_49 and k141_149_50 and k141_149_51). Rhea 29895, 29896; MetaNetX MNXR100258.
- ATP [cytosol] + Beta-1,3/1,4-glucan (Barley, n=6, Glc beta1->3,4 Glc) [extracellular space] + H2O [cytosol] -> ADP [cytosol] + Beta-1,3/1,4-glucan (Barley, n=6, Glc beta1->3,4 Glc) [cytosol] + H+ [cytosol] + Phosphate [cytosol]. Glucan transport via ATP transporter, no gene assigned. MetaNetX MNXR100279.
- ATP [cytosol] + Beta-1,3/1,4-glucan (Barley, n=4, Glc beta1->3,4 Glc) [extracellular space] + H2O [cytosol] -> ADP [cytosol] + Beta-1,3/1,4-glucan (Barley, n=4, Glc beta1->3,4 Glc) [cytosol] + H+ [cytosol] + Phosphate [cytosol]. Glucan transport via ATP transporter, no gene assigned. MetaNetX MNXR100280.
- ATP [cytosol] + L-Glutamate [extracellular space] + H2O [cytosol] -> ADP [cytosol] + L-Glutamate [cytosol] + H+ [cytosol] + Phosphate [cytosol]. L-glutamate transport via ABC system (EC 3.6.3.21), encoded by k141_104_33 or k141_148_49 or k141_149_49 or k141_58_89 or (k141_104_33 and k141_149_49) or (k141_149_49 and k141_58_88). Rhea 29035, 29036; MetaNetX MNXR100299.
- ATP [cytosol] + Glycine betaine [extracellular space] + H2O [cytosol] -> ADP [cytosol] + Glycine betaine [cytosol] + H+ [cytosol] + Phosphate [cytosol]. Glycine betaine transport via ABC system, encoded by k141_197_21 or k141_25_16 or (k141_148_9 and k141_156_7 and k141_206_12). Rhea 32783, 32784; MetaNetX MNXR100314.
- ATP [cytosol] + Glycerol 3-phosphate [extracellular space] + H2O [cytosol] -> ADP [cytosol] + Glycerol 3-phosphate [cytosol] + H+ [cytosol] + Phosphate [cytosol]. Sn-Glycerol 3-phosphate transport via ABC system (EC 3.6.3.20), encoded by (k141_124_9 and k141_148_16 and k141_98_43) or (k141_148_16 and k141_219_45 and k141_26_31). Rhea 21668, 21669; MetaNetX MNXR100320.
- ATP [cytosol] + Glycine [periplasm] + H2O [cytosol] -> ADP [cytosol] + Glycine [cytosol] + H+ [cytosol] + Phosphate [cytosol]. Glycine transport via ABC system, encoded by (k141_104_34 and k141_149_49 and k141_149_51) or (k141_61_15 and k141_61_16 and k141_61_17 and k141_61_18). MetaNetX MNXR100367.
- ATP [cytosol] + Reduced glutathione [extracellular space] + H2O [cytosol] -> ADP [cytosol] + Reduced glutathione [cytosol] + H+ [cytosol] + Phosphate [cytosol]. Glutathione transport, encoded by k141_118_79 or (k141_104_33 and k141_104_35) or (k141_104_33 and k141_149_49) or (k141_118_40 and k141_118_79) or (k141_118_41 and k141_118_79) or (k141_118_39 and k141_58_104 and k141_58_105) or (k141_118_40 and k141_118_41 and k141_118_79).
- Hydrogen sulfide [cytosol] <-> Hydrogen sulfide [extracellular space]. H2s transport (diffusion), spontaneous (no gene). MetaNetX MNXR100494.
- Hydrogen [cytosol] <-> Hydrogen [extracellular space]. Hydrogen transport, no gene assigned. MetaNetX MNXR100495.
- ATP [cytosol] + H2O [cytosol] + Hexanesulfonate [extracellular space] -> ADP [cytosol] + H+ [cytosol] + Hexanesulfonate [cytosol] + Phosphate [cytosol]. Hexanesulfonate transport via ABC system, encoded by k141_98_183. MetaNetX MNXR100620.
- 3-[(3aS,4S,5R,7aS)-5-hydroxy-7a-methyl-1-oxo-octahydro-1H-indene-4-carboxylate [extracellular space] <-> 3-[(3aS,4S,5R,7aS)-5-hydroxy-7a-methyl-1-oxo-octahydro-1H-indene-4-carboxylate [cytosol]. THIA Transport, no gene assigned.
- ATP [cytosol] + H2O [cytosol] + L-Histidine [extracellular space] -> ADP [cytosol] + H+ [cytosol] + L-Histidine [cytosol] + Phosphate [cytosol]. L-histidine transport via ABC system (EC 3.6.3.21), encoded by k141_104_33 or k141_148_49 or k141_149_49 or k141_58_89. Rhea 29891, 29892; MetaNetX MNXR100644.
- H+ [extracellular space] + L-Histidine [extracellular space] -> H+ [cytosol] + L-Histidine [cytosol]. L histidine reversible transport via proton symport, encoded by k141_109_53. Rhea 37047, 37048; MetaNetX MNXR100645.
- 4-Amino-5-hydroxymethyl-2-methylpyrimidine [extracellular space] + ATP [cytosol] + H2O [cytosol] -> 4-Amino-5-hydroxymethyl-2-methylpyrimidine [cytosol] + ADP [cytosol] + H+ [cytosol] + Phosphate [cytosol]. Hydroxymethl pyrimidine phosphate ABC transport, encoded by k141_60_17.
- Indole 3 acetaldehyde [cytosol] <-> Indole 3 acetaldehyde [extracellular space]. Indoleacetaldehyde transport  extracellular, no gene assigned. MetaNetX MNXR100791.
- ATP [cytosol] + H2O [cytosol] + L-Isoleucine [extracellular space] -> ADP [cytosol] + H+ [cytosol] + L-Isoleucine [cytosol] + Phosphate [cytosol]. L-isoleucine transport via ABC system, encoded by k141_104_33 or k141_148_49 or k141_149_49 or k141_58_89 or (k141_61_15 and k141_61_16 and k141_61_17 and k141_61_18). Rhea 29819, 29820; MetaNetX MNXR100821.
- H+ [extracellular space] + L-Isoleucine [extracellular space] -> H+ [cytosol] + L-Isoleucine [cytosol]. L isoleucine reversible transport via proton symport, encoded by k141_214_65 or k141_51_5 or (k141_51_5 and k141_51_6). MetaNetX MNXR100822.
- Myo-Inositol [extracellular space] <-> Myo-Inositol [cytosol]. Myo-Inositol transport (transport mechanism unknown - evidence from biolog data), no gene assigned.
- ATP [cytosol] + H2O [cytosol] + Myo-Inositol [extracellular space] -> ADP [cytosol] + H+ [cytosol] + Myo-Inositol [cytosol] + Phosphate [cytosol]. Inositol transport in via ABC transport, encoded by k141_26_31. MetaNetX MNXR100846.
- H+ [extracellular space] + Myo-Inositol [extracellular space] -> H+ [cytosol] + Myo-Inositol [cytosol]. Inositol transport in via proton symport, encoded by k141_118_49 or k141_151_96. MetaNetX MNXR100841.
- ATP [cytosol] + H2O [cytosol] + Lactose [extracellular space] -> ADP [cytosol] + H+ [cytosol] + Lactose [cytosol] + Phosphate [cytosol]. Lactose transport via ABC system (import), encoded by (k141_124_9 and k141_58_95) or (k141_148_16 and k141_98_44). MetaNetX MNXR101024.
- L-Cysteate [extracellular space] + ATP [cytosol] + H2O [cytosol] -> L-Cysteate [cytosol] + ADP [cytosol] + H+ [cytosol] + Phosphate [cytosol]. Cysteate transport via ABC system, encoded by k141_98_183. MetaNetX MNXR101033.
- ATP [cytosol] + H2O [cytosol] + L-Leucine [extracellular space] -> ADP [cytosol] + H+ [cytosol] + L-Leucine [cytosol] + Phosphate [cytosol]. L-leucine transport via ABC system, encoded by k141_104_33 or k141_148_49 or k141_149_49 or k141_58_89 or (k141_61_15 and k141_61_16 and k141_61_17 and k141_61_18). Rhea 29807, 29808; MetaNetX MNXR101054.
- L-Leucine [periplasm] + Sodium [periplasm] <-> L-Leucine [cytosol] + Sodium [cytosol]. L-leucine transport in via sodium symport, encoded by k141_214_65. Rhea 29263, 29264; MetaNetX MNXR101056.
- H+ [extracellular space] + L-Leucine [extracellular space] -> H+ [cytosol] + L-Leucine [cytosol]. L leucine reversible transport via proton symport, encoded by k141_116_5 or k141_214_65 or k141_51_5 or (k141_51_5 and k141_51_6). MetaNetX MNXR101055.
- H+ [extracellular space] + Lipoate [extracellular space] -> H+ [cytosol] + Lipoate [cytosol]. Lipoate transport via proton symport, encoded by k141_58_45.
- ATP [cytosol] + H2O [cytosol] + Laminaribiose [extracellular space] -> ADP [cytosol] + H+ [cytosol] + Laminaribiose [cytosol] + Phosphate [cytosol]. Laminoribiose transport via ABC-transporter, encoded by k141_151_108. MetaNetX MNXR101099.
- ATP [cytosol] + H2O [cytosol] + Maltoheptaose [extracellular space] -> ADP [cytosol] + H+ [cytosol] + Maltoheptaose [cytosol] + Phosphate [cytosol]. MALTHPabc, encoded by k141_219_44 and k141_26_31 and k141_98_44. MetaNetX MNXR101352.
- ATP [cytosol] + H2O [cytosol] + Maltohexaose [extracellular space] -> ADP [cytosol] + H+ [cytosol] + Maltohexaose [cytosol] + Phosphate [cytosol]. Maltohexaose transport via ABC system, encoded by k141_148_16 and k141_148_17 and k141_26_31 and k141_58_100. MetaNetX MNXR101353.
- ATP [cytosol] + H2O [cytosol] + Maltotriose [extracellular space] -> ADP [cytosol] + H+ [cytosol] + Maltotriose [cytosol] + Phosphate [cytosol]. Maltotriose transport via ABC system (EC 3.6.3), encoded by k141_148_16 or k141_151_108 or (k141_148_16 and k141_148_17 and k141_26_31 and k141_58_100). MetaNetX MNXR101358.
- ATP [cytosol] + H2O [cytosol] + Maltose [extracellular space] -> ADP [cytosol] + H+ [cytosol] + Maltose [cytosol] + Phosphate [cytosol]. Maltose transport via ABC system (EC 3.6.3.19), encoded by k141_148_16 or k141_151_108 or k141_26_31 or (k141_118_102 and k141_148_16) or (k141_148_16 and k141_148_17) or (k141_148_16 and k141_98_44) or (k141_148_16 and k141_148_17 and k141_58_100) or (k141_219_44 and k141_219_45 and k141_219_46) or (k141_219_44 and k141_26_31 and k141_98_44) or (k141_118_101 and k141_118_102 and k141_26_31 and k141_58_4). Rhea 22132, 22133; MetaNetX MNXR101362.

Subsystem: Transport